# Cationic antimicrobial peptide (CAMP) resistance - Bacillus sp. NSP9.1
KEGG pathway banp01503
Organism: Bacillus sp. NSP9.1 (Prokaryotes > Bacteria > Bacilli > Bacillus)
Projected from a reference pathway through KEGG orthologs, so not all of it need apply to this organism.
Only part of this genome's gene assignments is listed here.
Class: Human Diseases > Drug resistance: antimicrobial

Interactions and regulation (reference wiring, genes placed by orthology):
* Key: -> activation, -| inhibition, => induced expression, =| repressed expression, --- binding, -+- dissociation, ..> indirect effect, -/- lost interaction, ... state change.
* dltC --- D-Alanine

Genes:
* dltA (M654_002035): D-alanine--poly(phosphoribitol) ligase subunit 1 [K03367; EC 6.1.1.13]
* dltC (M654_002025): D-alanine--poly(phosphoribitol) ligase subunit 2 [K14188; EC 6.1.1.13]
